One subsystem of 1003201.3 (emmamglass/PATHGENN), a genome-scale metabolic model of Rickettsia typhi str. TH1527: 21 reactions and 19 genes.
The model file names no subsystems; reactions are grouped by the subsystem or pathway that their identifiers have in BiGG, VMH, KEGG or MetaCyc, so a group may be only a fragment of its pathway.
Gene identifiers with a prefix, such as rty:RT0077, appear to be sequence matches in KEGG and can belong to other species.

reaction | equation | compartment | EC | gene rule | PMID
ATP:UDP phosphotransferase | ATP + UDP <=> ADP + UTP | cytosol | 2.7.4.6 | rty:RT0077 | -
CTP synthase | H2O + ATP + L-Glutamine + UTP => ADP + Phosphate + L-Glutamate + CTP + 2 H+ | cytosol | 6.3.4.2 | rty:RT0367 or hhm:BN341_18130 | -
ATP:CDP phosphotransferase | CDP + ATP <=> CTP + ADP | cytosol | 2.7.4.6 | rty:RT0077 | -
CTP aminohydrolase | H2O + CTP + H+ <=> NH3 + UTP | cytosol | 3.5.4.13 | rty:RT0063 | -
Utp:Ammonia Ligase (Adp-Forming) | ATP + NH3 + UTP => ADP + Phosphate + CTP + 2 H+ | cytosol | 6.3.4.2 | rty:RT0367 or hhm:BN341_18130 | -
Atp:2'-Deoxy-5-Hydroxymethylcytidine-5'-Diphosphate Phosphotransferase | 2'-Deoxy-5-hydroxymethylcytidine-5'-diphosphate + ATP <=> 2'-Deoxy-5-hydroxymethylcytidine-5'-triphosphate + ADP | cytosol | 2.7.4.6 | rty:RT0077 | -
CARBPSYN-RXN | H2O + 2 ATP + L-Glutamine + H2CO3 => Carbamoylphosphate + 2 ADP + Phosphate + L-Glutamate + 2 H+ | cytosol | 6.3.5.5 | haxi:HAALTHF_04080n | -
Ump Kinase | UMP + ATP + H+ <=> ADP + UDP | cytosol | 2.7.4.14, 2.7.4.22, 2.7.4.4 | rty:RT0144 or rty:RT0509 | -
Cytidylate Kinase | ATP + CMP + H+ <=> ADP + CDP | cytosol | 2.7.4.14, 2.7.4.25 | rty:RT0509 | -
2'-Deoxycytidine diphosphate:oxidized-thioredoxin 2'-oxidoreductase | CDP + trdrd <=> H2O + dCDP + trdox | cytosol | 1.17.4.1 | rty:RT0498 or rpr:RP512 | -
Dcdp Phosphotransferase | dCDP + ATP <=> dCTP + ADP | cytosol | 2.7.4.6 | rty:RT0077 | -
Dctp Deaminase | H2O + H+ + dCTP <=> NH3 + dUTP | cytosol | 3.5.4.13 | rty:RT0063 | -
Dudp Phosphotransferase | dUDP + ATP <=> dUTP + ADP | cytosol | 2.7.4.6 | rty:RT0077 | -
Dutp Pyrophosphatase | H2O + dUTP => PPi + 2 H+ + dUMP | cytosol | 3.6.1.19, 3.6.1.23 | gct:GC56T3_0826 or rty:RT0387 or cst:CLOST_0588 | -
5,10-Methylenetetrahydrofolate,Nadph:Dump C-Methyltransferase | dUMP + FADH2 + 5-10-Methylenetetrahydrofolate <=> FAD + dTMP + Tetrahydrofolate | cytosol | 2.1.1.148 | rty:RT0292 | -
Thymidylate Kinase | ATP + H+ + dTMP <=> ADP + dTDP | cytosol | 2.7.4.12, 2.7.4.13, 2.7.4.9 | rty:RT0679 | -
Dtdp Phosphotransferase | dTDP + ATP <=> TTP + ADP | cytosol | 2.7.4.6 | rty:RT0077 | -
ATP:dUMP phosphotransferase | ATP + H+ + dUMP <=> ADP + dUDP | cytosol | 2.7.4.4, 2.7.4.9 | rty:RT0679 | -
2'-Deoxyuridine 5'-diphosphate:oxidized-thioredoxin | UDP + trdrd <=> H2O + dUDP + trdox | cytosol | 1.17.4.1 | rty:RT0498 or rpr:RP512 | -
Thioredoxin Reductase (Nadph) | trdox + NADPH + H+ <=> trdrd + NADP | cytosol | 1.6.4.5, 1.8.1.9 | rty:RT0432 or sali:L593_11230 or ipo:Ilyop_2474 or rty:RT0500 or msal:DSM43276_02439 | -
Cytidylate Kinase | dCMP + ATP + H+ <=> ADP + dCDP | cytosol | 2.7.4.14, 2.7.4.25 | rty:RT0509 | -

Subsystem: Pyrimidine metabolism